Glycine, serine, alanine, and threonine metabolism in Listeria grayi DSM 20601
Subsystem of AGORA 1.03 Listeria grayi DSM 20601, a genome-scale metabolic model of Listeria grayi DSM 20601. It holds 18 reactions and 19 genes.

1. L-2-amino-3-oxobutanoate decarboxylation (spontaneous), EC 1.1.1.381
   L-2-amino-3-oxobutanoic acid + H+ → ammonioacetone + CO2  (cytosol)

2. aspartate kinase, irreversible
   L-aspartate(1-) + ATP → 4-Phospho-L-aspartate + ADP  (cytosol)
   Genes: 525367.9.peg.136 or 525367.9.peg.2376 or 525367.9.peg.463

3. aspartate-semialdehyde dehydrogenase, EC 1.2.1.11
   L-Aspartate 4-semialdehyde + NADP+ + phosphate ⇌ 4-Phospho-L-aspartate + H+ + NADPH  (cytosol)
   Genes: 525367.9.peg.462

4. glycerate dehydrogenase
   H+ + 3-hydroxypyruvate + NADH ⇌ D-glycerate + NAD+  (cytosol)
   Genes: 525367.9.peg.1427

5. Glycerate dehydrogenase (NADP)
   H+ + 3-hydroxypyruvate + NADPH ⇌ D-glycerate + NADP+  (cytosol)
   Genes: 525367.9.peg.1427

6. homoserine dehydrogenase (NADH)
   L-homoserine + NAD+ ⇌ L-Aspartate 4-semialdehyde + H+ + NADH  (cytosol)
   Genes: 525367.9.peg.2172

7. homoserine dehydrogenase (NADPH), EC 1.1.1.3
   L-homoserine + NADP+ ⇌ L-Aspartate 4-semialdehyde + H+ + NADPH  (cytosol)
   Genes: 525367.9.peg.2172

8. homoserine kinase, EC 2.7.1.39
   ATP + L-homoserine → ADP + H+ + O-phosphonato-L-homoserine(2-)  (cytosol)
   Genes: 525367.9.peg.2090 or 525367.9.peg.2174

9. Threonine Synthase, EC 4.2.3.1
   H2O + O-phosphonato-L-homoserine(2-) → phosphate + L-threonine  (cytosol)
   Genes: 525367.9.peg.2173

10. L-Threonine Deaminase, EC 4.3.1.19
   L-threonine → 2-Oxobutanoate + Ammonium  (cytosol)
   Genes: 525367.9.peg.1664

11. 3-Phospho-D-glycerateNAD+ 2-oxidoreductase
   3-Phospho-D-glycerate + NAD+ ⇌ 3-phosphonatooxypyruvate(3-) + H+ + NADH  (cytosol)
   Genes: 525367.9.peg.1226 or 525367.9.peg.1929

12. Phosphoserine Transaminase, EC 2.6.1.52
   3-phosphonatooxypyruvate(3-) + L-glutamate(1-) → 2-Oxoglutarate + O-Phospho-L-serine  (cytosol)
   Genes: 525367.9.peg.1930

13. Phosphoserine Phosphatase (L-Serine), EC 3.1.3.3
   H2O + O-Phospho-L-serine → phosphate + L-serine  (cytosol)

14. Glycine Hydroxymethyltransferase, Reversible, EC 2.1.2.1
   L-serine + 5,6,7,8-Tetrahydrofolate ⇌ Glycine + H2O + 5,10-Methylenetetrahydrofolate  (cytosol)
   Genes: 525367.9.peg.2182

15. glycine-cleavage complex, EC 1.4.4.2
   Glycine + H+ + Lipoylprotein → S-Aminomethyldihydrolipoylprotein + CO2  (cytosol)
   Genes: 525367.9.peg.553 and 525367.9.peg.554

16. glycine cleavage complex, EC 2.1.2.10
   S-Aminomethyldihydrolipoylprotein + 5,6,7,8-Tetrahydrofolate → Dihydrolipolprotein + 5,10-Methylenetetrahydrofolate + Ammonium  (cytosol)
   Genes: 525367.9.peg.2326 and 525367.9.peg.555

17. glycine-cleavage complex, EC 1.8.1.4
   Dihydrolipolprotein + NAD+ → H+ + Lipoylprotein + NADH  (cytosol)
   Genes: 525367.9.peg.2326 or (525367.9.peg.2326 and 525367.9.peg.553 and 525367.9.peg.554)

18. phosphoserine phosphatase (d_Serine), EC 3.1.3.3
   H2O + D-O-Phosphoserine → phosphate + D-serine  (cytosol)
   Genes: 525367.9.peg.921